Biotin metabolism in Delftia acidovorans SPH-1
Subsystem of AGORA 1.03 Delftia acidovorans SPH-1, a genome-scale metabolic model of Delftia acidovorans SPH-1. It holds 8 reactions and 11 genes.

1. 8-amino-7-oxononanoate synthase, EC 2.3.1.47
   L-alanine + H+ + Pimeloyl-CoA <-> 8-Amino-7-oxononanoate + CO2 + CoA  (cytosol)
   Genes: g.1274.peg.132

2. adenosylmethionine-8-amino-7-oxononanoate transaminase, EC 2.6.1.62
   8-Amino-7-oxononanoate + S-Adenosyl-L-methionine <-> S-Adenosyl-4-methylthio-2-oxobutanoate + 7,8-Diaminononanoate  (cytosol)
   Genes: 398578.3.peg.1827

3. dethiobiotin synthase, EC 6.3.3.3
   ATP + CO2 + 7,8-Diaminononanoate -> ADP + Dethiobiotin + 3 H+ + phosphate  (cytosol)
   Genes: 398578.3.peg.1826

4. Biotin synthase, EC 2.8.1.6
   S-Adenosyl-L-methionine + Dethiobiotin + Sulfur -> Biotin + 5-Deoxyadenosine + H+ + L-methionine  (cytosol)
   Genes: 398578.3.peg.3764

5. 8-amino-7-oxononanoate synthase (pimeloyl-ACP), EC 2.3.1.47
   L-alanine + H+ + Pimeloyl-ACP <-> 8-Amino-7-oxononanoate + acyl carrier protein + CO2  (cytosol)
   Genes: 398578.3.peg.1825

6. biotin-[acetyl-CoA-carboxylase] ligase, irreversible
   Biotinyl-5-AMP + Diphosphate -> ATP + Biotin + H+  (cytosol)
   Genes: g.1274.peg.5658 or g.1274.peg.934

7. biotin-carboxyl-carrier-protein:carbon-dioxide ligase (ADP-forming)
   Holocarboxylase (biotin covalent bound to Lys residue of apoC) + ATP + Bicarbonate -> ADP + Carboxybiotin-carboxyl-carrier protein + H+ + phosphate  (cytosol)
   Genes: (g.1274.peg.236 or g.1274.peg.546) and unknown genes and (g.1274.peg.642 or g.1274.peg.546)

8. Biotinidase (Biotin), EC 3.5.1.12
   Biocytin + H2O -> Biotin + L-lysinium(1+)  (cytosol)
   Genes: g.1274.peg.1236